Pyruvate metabolism in an organism or community that the file does not name
Subsystem of iPC815 (pascalaldo/bigg_models_data), a genome-scale metabolic model of an organism or community that the file does not name. It holds 8 reactions and 12 genes.
The model file names no subsystems; reactions are grouped by the subsystem or pathway that their identifiers have in BiGG, VMH, KEGG or MetaCyc, so a group may be only a fragment of its pathway.

1. acetate kinase (ACKr), EC 2.7.2.1, 2.7.2.15
   Acetate + ATP <-> Acetyl phosphate + ADP  (cytosol)
   Genes: YPO2566 or YPO1775

2. phosphotransacetylase (PTAr), EC 2.3.1.8
   Acetyl-CoA + Phosphate <-> Acetyl phosphate + CoA  (cytosol)
   Genes: YPO2567

3. acetyl-CoA synthetase (ACS), EC 6.2.1.1
   Acetate + ATP + CoA -> Acetyl-CoA + AMP + Diphosphate  (cytosol)
   Genes: YPO0253

4. acetaldehyde dehydrogenase (acetylating) (ACALD), EC 1.2.1.10
   acetaldehyde + CoA + NAD+ <-> Acetyl-CoA + H+ + NADH  (cytosol)
   Genes: YPO2180

5. alcohol dehydrogenase (ethanol) (ALCD2x), EC 1.1.1.1, 1.1.1.71
   Ethanol + NAD+ <-> acetaldehyde + H+ + NADH  (cytosol)
   Genes: YPO1502 or YPO2180

6. D-lactate dehydrogenase (LDH_D), EC 1.1.1.28
   D-Lactate + NAD+ <-> H+ + NADH + pyruvate  (cytosol)
   Genes: YPO1177 or YPO2329

7. pyruvate formate lyase (PFL), EC 2.3.1.54
   CoA + pyruvate -> Acetyl-CoA + Formate  (cytosol)
   Genes: YPO2705 or (YPO1383 and YPO1381)

8. oxaloacetate decarboxylase (OAADC), EC 1.1.1.38, 1.1.1.40, 4.1.1.3
   H+ + Oxaloacetate -> CO2 + pyruvate  (cytosol)
   Genes: YPO2067

Genes: YPO2180, YPO2566, YPO1775, YPO0253, YPO1502, YPO1177, YPO2329, YPO2067, YPO2705, YPO1383, YPO1381, YPO2567